One subsystem of Oscillatoria-nigro-viridis (paromita98/RECONSTRUCTION-OF-GENOME-SCALE-METABOLIC-MODEL), a genome-scale metabolic model of an organism or community that the file does not name: 16 reactions and 1 gene.

1. UTP:alpha-D-glucose-1-phosphate uridylyltransferase, EC 2.7.7.64, 2.7.7.9
   UTP + Glucose-1-phosphate ⇌ PPi + UDP-glucose  (cytosol)
   MetaNetX MNXR100022

2. CTP:phosphatidate cytidyltransferase, EC 2.7.7.41
   CTP + 1,2-diacyl-sn-glycerol 3-phosphate ⇌ PPi + H+ + CDP-diacylglycerol  (cytosol)
   Genes: NC_019729_1_708060_707209
   KEGG R01799; MetaNetX MNXR107177

3. CDP-diacylglycerol synthetase (n-C12:0), EC 2.7.7.41
   CTP + 1,2-didodecanoyl-sn-glycerol 3-phosphate → PPi + H+ + CDP-1,2-didodecanoylglycerol  (cytosol)
   Genes: NC_019729_1_708060_707209

4. CDP-diacylglycerol synthetase (n-C14:0), EC 2.7.7.41
   CTP + 1,2-ditetradecanoyl-sn-glycerol 3-phosphate → PPi + H+ + CDP-1,2-ditetradecanoylglycerol  (cytosol)
   Genes: NC_019729_1_708060_707209

5. CDP-diacylglycerol synthetase (n-C14:1), EC 2.7.7.41
   CTP + 1,2-ditetradec-7-enoyl-sn-glycerol 3-phosphate → PPi + H+ + CDP-1,2-ditetradec-7-enoylglycerol  (cytosol)
   Genes: NC_019729_1_708060_707209

6. CDP-diacylglycerol synthetase (n-C16:0), EC 2.7.7.41
   CTP + 1,2-dihexadecanoyl-sn-glycerol 3-phosphate → PPi + H+ + CDP-1,2-dihexadecanoylglycerol  (cytosol)
   Genes: NC_019729_1_708060_707209

7. CDP-diacylglycerol synthetase (n-C16:1), EC 2.7.7.41
   CTP + 1,2-dihexadec-9-enoyl-sn-glycerol 3-phosphate → PPi + H+ + CDP-1,2-dihexadec-9-enoylglycerol  (cytosol)
   Genes: NC_019729_1_708060_707209

8. CDP-diacylglycerol synthetase (n-C18:0), EC 2.7.7.41
   CTP + 1,2-dioctadecanoyl-sn-glycerol 3-phosphate → PPi + H+ + CDP-1,2-dioctadecanoylglycerol  (cytosol)
   Genes: NC_019729_1_708060_707209

9. CDP-diacylglycerol synthetase (n-C18:1), EC 2.7.7.41
   CTP + 1,2-dioctadec-11-enoyl-sn-glycerol 3-phosphate → PPi + H+ + CDP-1,2-dioctadec-11-enoylglycerol  (cytosol)
   Genes: NC_019729_1_708060_707209

10. isoheptadecanoyl-phosphatidate cytidylyltransferase, EC 2.7.7.41
   CTP + 1,2-diisoheptadecanoyl-sn-glycerol 3-phosphate ⇌ PPi + H+ + CDP-1,2-diisoheptadecanoylglycerol  (cytosol)
   Genes: NC_019729_1_708060_707209

11. anteisoheptadecanoyl-phosphatidate cytidylyltransferase, EC 2.7.7.41
   CTP + 1,2-dianteisoheptadecanoyl-sn-glycerol 3-phosphate ⇌ PPi + H+ + CDP-1,2-dianteisoheptadecanoylglycerol  (cytosol)
   Genes: NC_019729_1_708060_707209

12. isotetradecanoyl-phosphatidate cytidylyltransferase, EC 2.7.7.41
   CTP + 1,2-diisotetradecanoyl-sn-glycerol 3-phosphate ⇌ PPi + H+ + CDP-1,2-diisotetradecanoylglycerol  (cytosol)
   Genes: NC_019729_1_708060_707209

13. isopentadecanoyl-phosphatidate cytidylyltransferase, EC 2.7.7.41
   CTP + 1,2-diisopentadecanoyl-sn-glycerol 3-phosphate ⇌ PPi + H+ + CDP-1,2-diisopentadecanoylglycerol  (cytosol)
   Genes: NC_019729_1_708060_707209

14. anteisopentadecanoyl-phosphatidate cytidylyltransferase, EC 2.7.7.41
   CTP + 1,2-dianteisopentadecanoyl-sn-glycerol 3-phosphate ⇌ PPi + H+ + CDP-1,2-dianteisopentadecanoylglycerol  (cytosol)
   Genes: NC_019729_1_708060_707209

15. isohexadecanoyl-phosphatidate cytidylyltransferase, EC 2.7.7.41
   CTP + 1,2-diisohexadecanoyl-sn-glycerol 3-phosphate ⇌ PPi + H+ + CDP-1,2-diisohexadecanoylglycerol  (cytosol)
   Genes: NC_019729_1_708060_707209

16. CDP-2-O-(3'-hydroxy)geranyl-3-O-geranyl-sn-glycerol synthase, EC 2.7.7.41
   CTP + 2-O-(3’-hydroxy)geranyl-3-O-geranyl-sn-glycerol → PPi + CDP-2-O-(3’-hydroxy)geranyl-3-O-geranyl-sn-glycerol  (cytosol)
   Genes: NC_019729_1_708060_707209

Subsystem: type I lipoteichoic acid biosynthesis (S. aureus)